A KEGG organism pathway
Organism: Sphingomonas sp. FARSPH (Prokaryotes > Bacteria > Alphaproteobacteria > Sphingomonas) (part 4 of 7)
Derived from the reference map by orthology, which does not show that the pathway is active here.

Reaction sequence 59
(6) Uroporphyrinogen III <=> Precorrin 2. 2 S-Adenosyl-L-methionine + Uroporphyrinogen III <=> 2 S-Adenosyl-L-homocysteine + Precorrin 2 (R03194, EC 2.1.1.107). Catalysed by uroporphyrin-III C-methyltransferase / precorrin-2 dehydrogenase / sirohydrochlorin ferrochelatase: DM480_07090; uroporphyrin-III C-methyltransferase: cobA (DM480_13205), cobA (DM480_16840).
(7) Precorrin 2 <=> Sirohydrochlorin. Precorrin 2 + NAD+ <=> Sirohydrochlorin + NADH + H+ (R03947, EC 1.3.1.76). Catalysed by uroporphyrin-III C-methyltransferase / precorrin-2 dehydrogenase / sirohydrochlorin ferrochelatase: DM480_07090.
(8) Sirohydrochlorin <=> Siroheme. Siroheme + 2 H+ <=> Fe2+ + Sirohydrochlorin (R02864, EC 4.99.1.4). Catalysed by uroporphyrin-III C-methyltransferase / precorrin-2 dehydrogenase / sirohydrochlorin ferrochelatase: DM480_07090.

Reaction sequence 60 (genes listed for only part of it)
(1) GTP <=> Formamidopyrimidine nucleoside triphosphate. Reaction R00428 (folE), as in step 1 of reaction sequence 4.
(2) Formamidopyrimidine nucleoside triphosphate <=> 2,5-Diaminopyrimidine nucleoside triphosphate. Reaction R05046 (folE), as in step 2 of reaction sequence 4.
(3) 2,5-Diaminopyrimidine nucleoside triphosphate <=> 2,5-Diamino-6-(5'-triphosphoryl-3',4'-trihydroxy-2'-oxopentyl)-amino-4-oxopyrimidine. Reaction R05048 (folE), as in step 3 of reaction sequence 4.
(4) 2,5-Diamino-6-(5'-triphosphoryl-3',4'-trihydroxy-2'-oxopentyl)-amino-4-oxopyrimidine <=> 7,8-Dihydroneopterin 3'-triphosphate. Reaction R04639 (folE), as in step 4 of reaction sequence 4.
(5) 7,8-Dihydroneopterin 3'-triphosphate <=> 6-Carboxy-5,6,7,8-tetrahydropterin. Reaction R09959. No gene is listed for this step.
(6) 6-Carboxy-5,6,7,8-tetrahydropterin <=> 7-Carboxy-7-carbaguanine. 6-Carboxy-5,6,7,8-tetrahydropterin <=> 7-Carboxy-7-carbaguanine + Ammonia (R10002, EC 4.3.99.3). Catalysed by 7-carboxy-7-deazaguanine synthase: queE (DM480_04025).
(7) 7-Carboxy-7-carbaguanine <=> 7-Cyano-7-carbaguanine. 2 ATP + Ammonia + 7-Carboxy-7-carbaguanine <=> 2 AMP + 2 Diphosphate + 7-Cyano-7-carbaguanine (R09978, EC 6.3.4.20). Catalysed by 7-cyano-7-deazaguanine synthase: queC (DM480_04030).
(8) 7-Cyano-7-carbaguanine <=> 7-Aminomethyl-7-carbaguanine. 7-Aminomethyl-7-carbaguanine + 2 NADP+ <=> 7-Cyano-7-carbaguanine + 2 NADPH + 2 H+ (R07605, EC 1.7.1.13). Catalysed by 7-cyano-7-deazaguanine reductase: DM480_09755.

Reaction sequence 61
(1) L-Glutamine <=> Carbamoyl phosphate. 2 ATP + L-Glutamine + HCO3- + H2O <=> 2 ADP + Orthophosphate + L-Glutamate + Carbamoyl phosphate (R00575, EC 6.3.5.5). Catalysed by carbamoyl-phosphate synthase large subunit: DM480_00560; carbamoyl-phosphate synthase small subunit: DM480_00565.
(2) Carbamoyl phosphate <=> N-Carbamoyl-L-aspartate. Carbamoyl phosphate + L-Aspartate <=> Orthophosphate + N-Carbamoyl-L-aspartate (R01397, EC 2.1.3.2). Catalysed by aspartate carbamoyltransferase catalytic subunit: pyrB (DM480_01335).
(3) N-Carbamoyl-L-aspartate <=> (S)-Dihydroorotate. (S)-Dihydroorotate + H2O <=> N-Carbamoyl-L-aspartate (R01993, EC 3.5.2.3). Catalysed by dihydroorotase: DM480_01340, DM480_08165.
(4) (S)-Dihydroorotate <=> Orotate. (S)-Dihydroorotate + Quinone <=> Orotate + Hydroquinone (R01868, EC 1.3.5.2). Catalysed by dihydroorotate dehydrogenase: DM480_10900.
(5) Orotate + 5-Phospho-alpha-D-ribose 1-diphosphate <=> Orotidine 5'-phosphate. Orotidine 5'-phosphate + Diphosphate <=> Orotate + 5-Phospho-alpha-D-ribose 1-diphosphate (R01870, EC 2.4.2.10). Catalysed by orotate phosphoribosyltransferase: DM480_05250.
(6) Orotidine 5'-phosphate <=> UMP. Orotidine 5'-phosphate <=> UMP + CO2 (R00965, EC 4.1.1.23). Catalysed by orotidine-5'-phosphate decarboxylase: DM480_15305.

Reaction sequence 62 (genes listed for only part of it)
(1) Chorismate <=> 4-Hydroxybenzoate. Reaction R01302. No gene is listed for this step.
(2) 4-Hydroxybenzoate + all-trans-Polyprenyl diphosphate <=> 4-Hydroxy-3-polyprenylbenzoate. all-trans-Polyprenyl diphosphate + 4-Hydroxybenzoate <=> 4-Hydroxy-3-polyprenylbenzoate + Diphosphate (R05000, EC 2.5.1.39). Catalysed by 4-hydroxybenzoate polyprenyltransferase: DM480_11345.
(3) 4-Hydroxy-3-polyprenylbenzoate <=> 2-Polyprenylphenol. Reaction R04985. No gene is listed for this step.
(4) 2-Polyprenylphenol <=> 2-Polyprenyl-6-hydroxyphenol. Reaction R08768. No gene is listed for this step.
(5) 2-Polyprenyl-6-hydroxyphenol <=> 2-Polyprenyl-6-methoxyphenol. 2-Polyprenyl-6-hydroxyphenol + S-Adenosyl-L-methionine <=> 2-Polyprenyl-6-methoxyphenol + S-Adenosyl-L-homocysteine (R08769, EC 2.1.1.222). Catalysed by 2-polyprenyl-6-hydroxyphenyl methylase / 3-demethylubiquinone-9 3-methyltransferase: DM480_05185.
(6) 2-Polyprenyl-6-methoxyphenol <=> 2-Methoxy-6-all-trans-polyprenyl-1,4-benzoquinol. 2-Polyprenyl-6-methoxyphenol + Oxygen <=> 2-Methoxy-6-all-trans-polyprenyl-1,4-benzoquinol + H2O (R12658, EC 1.14.13.-). Catalysed by 2-octaprenyl-6-methoxyphenol hydroxylase: DM480_06770.
(7) 2-Methoxy-6-all-trans-polyprenyl-1,4-benzoquinol <=> 5-Methoxy-2-methyl-3-(all-trans-polyprenyl)benzene-1,4-diol. S-Adenosyl-L-methionine + 2-Methoxy-6-all-trans-polyprenyl-1,4-benzoquinol <=> S-Adenosyl-L-homocysteine + 5-Methoxy-2-methyl-3-(all-trans-polyprenyl)benzene-1,4-diol (R09737, EC 2.1.1.201). Catalysed by demethylmenaquinone methyltransferase / 2-methoxy-6-polyprenyl-1,4-benzoquinol methylase: ubiE (DM480_01560).
(8) 5-Methoxy-2-methyl-3-(all-trans-polyprenyl)benzene-1,4-diol <=> 3-Demethylubiquinol. 5-Methoxy-2-methyl-3-(all-trans-polyprenyl)benzene-1,4-diol + Reduced acceptor + Oxygen <=> 3-Demethylubiquinol + Acceptor + H2O (R12067, EC 1.14.99.60). Catalysed by 3-demethoxyubiquinol 3-hydroxylase: DM480_04380.
(9) 3-Demethylubiquinol <=> Ubiquinol. S-Adenosyl-L-methionine + 3-Demethylubiquinol <=> S-Adenosyl-L-homocysteine + Ubiquinol (R12657, EC 2.1.1.64). Catalysed by 2-polyprenyl-6-hydroxyphenyl methylase / 3-demethylubiquinone-9 3-methyltransferase: DM480_05185.

Reaction sequence 63 (genes listed for only part of it)
(1) Chorismate <=> Anthranilate. Chorismate + Ammonia <=> Anthranilate + Pyruvate + H2O (R00985, EC 4.1.3.27). Catalysed by anthranilate synthase component I: trpE (DM480_15580); anthranilate synthase component II: DM480_15590. Alternatively: Chorismate + L-Glutamine <=> Anthranilate + Pyruvate + L-Glutamate (R00986, EC 4.1.3.27). Catalysed by anthranilate synthase component I: trpE; anthranilate synthase component II: DM480_15590.
(2) Anthranilate <=> N-(5-Phospho-D-ribosyl)anthranilate. N-(5-Phospho-D-ribosyl)anthranilate + Diphosphate <=> Anthranilate + 5-Phospho-alpha-D-ribose 1-diphosphate (R01073, EC 2.4.2.18). Catalysed by anthranilate phosphoribosyltransferase: trpD (DM480_15595).
(3) N-(5-Phospho-D-ribosyl)anthranilate <=> 1-(2-Carboxyphenylamino)-1-deoxy-D-ribulose 5-phosphate (R03509, EC 5.3.1.24). Catalysed by phosphoribosylanthranilate isomerase: DM480_15320.
(4) 1-(2-Carboxyphenylamino)-1-deoxy-D-ribulose 5-phosphate <=> Indoleglycerol phosphate. Reaction R03508. No gene is listed for this step.
(5) Indoleglycerol phosphate <=> L-Tryptophan. L-Serine + Indoleglycerol phosphate <=> L-Tryptophan + D-Glyceraldehyde 3-phosphate + H2O (R02722, EC 4.2.1.20). Catalysed by tryptophan synthase alpha chain: DM480_15330; tryptophan synthase beta chain: trpB (DM480_15325).

Reaction sequence 64 (genes listed for only part of it)
(1) Sulfur-carrier protein <=> Adenylyl-[sulfur-carrier protein]. Reaction R07459. No gene is listed for this step.
(2) Adenylyl-[sulfur-carrier protein] <=> Thiocarboxy-[sulfur-carrier protein]. Reaction R07461. No gene is listed for this step.
(3) New starting compound: L-Tyrosine <=> Iminoglycine. Reaction R10246. No gene is listed for this step.
(4) 1-Deoxy-D-xylulose 5-phosphate + Iminoglycine + Thiocarboxy-[sulfur-carrier protein] <=> 2-[(2R,5Z)-2-Carboxy-4-methylthiazol-5(2H)-ylidene]ethyl phosphate. 1-Deoxy-D-xylulose 5-phosphate + Iminoglycine + Thiocarboxy-[sulfur-carrier protein] <=> 2-[(2R,5Z)-2-Carboxy-4-methylthiazol-5(2H)-ylidene]ethyl phosphate + Sulfur-carrier protein + 2 H2O (R10247, EC 2.8.1.10). Catalysed by thiazole synthase: thiS (DM480_03440).
(5) 2-[(2R,5Z)-2-Carboxy-4-methylthiazol-5(2H)-ylidene]ethyl phosphate <=> 2-(2-Carboxy-4-methylthiazol-5-yl)ethyl phosphate. Reaction R09977. No gene is listed for this step.
(6) New starting compound: Aminoimidazole ribotide <=> 4-Amino-2-methyl-5-(phosphooxymethyl)pyrimidine. Aminoimidazole ribotide + S-Adenosyl-L-methionine <=> 4-Amino-2-methyl-5-(phosphooxymethyl)pyrimidine + 5'-Deoxyadenosine + L-Methionine + Formate + CO (R03472, EC 4.1.99.17). Catalysed by phosphomethylpyrimidine synthase: DM480_06095.
(7) 4-Amino-2-methyl-5-(phosphooxymethyl)pyrimidine <=> 4-Amino-5-hydroxymethyl-2-methylpyrimidine diphosphate. ATP + 4-Amino-2-methyl-5-(phosphooxymethyl)pyrimidine <=> ADP + 4-Amino-5-hydroxymethyl-2-methylpyrimidine diphosphate (R04509, EC 2.7.4.7). Catalysed by hydroxymethylpyrimidine/phosphomethylpyrimidine kinase: thiD (DM480_07910).
(8) 4-Amino-5-hydroxymethyl-2-methylpyrimidine diphosphate + 2-(2-Carboxy-4-methylthiazol-5-yl)ethyl phosphate <=> Thiamin monophosphate. 4-Amino-5-hydroxymethyl-2-methylpyrimidine diphosphate + 2-(2-Carboxy-4-methylthiazol-5-yl)ethyl phosphate <=> Thiamin monophosphate + Diphosphate + CO2 (R10712, EC 2.5.1.3). Catalysed by thiamine-phosphate pyrophosphorylase: DM480_06430, thiE (DM480_15785).
(9) Thiamin monophosphate <=> Thiamin diphosphate. ATP + Thiamin monophosphate <=> ADP + Thiamin diphosphate (R00617, EC 2.7.4.16). Catalysed by thiamine-monophosphate kinase: thiL (DM480_05750).

Reaction sequence 65
(1) L-Tyrosine <=> 3-(4-Hydroxyphenyl)pyruvate. L-Tyrosine + 2-Oxoglutarate <=> 3-(4-Hydroxyphenyl)pyruvate + L-Glutamate (R00734, EC 2.6.1.1, 2.6.1.9). Catalysed by aspartate aminotransferase: DM480_07385; histidinol-phosphate aminotransferase: DM480_06315.
(2) 3-(4-Hydroxyphenyl)pyruvate <=> Homogentisate. 3-(4-Hydroxyphenyl)pyruvate + Oxygen <=> Homogentisate + CO2 (R02521, EC 1.13.11.27). Catalysed by 4-hydroxyphenylpyruvate dioxygenase: hppD (DM480_05360).
(3) Homogentisate <=> 4-Maleylacetoacetate. Homogentisate + Oxygen <=> 4-Maleylacetoacetate (R02519, EC 1.13.11.5). Catalysed by homogentisate 1,2-dioxygenase: DM480_05365.
(4) 4-Maleylacetoacetate <=> 4-Fumarylacetoacetate (R03181, EC 5.2.1.2). Catalysed by maleylacetoacetate isomerase: maiA (DM480_05370).
(5) 4-Fumarylacetoacetate <=> Acetoacetate + Fumarate. Acetoacetate + Fumarate <=> 4-Fumarylacetoacetate + H2O (R01364, EC 3.7.1.2). Catalysed by fumarylacetoacetate (FAA) hydrolase: DM480_02520.

Reaction sequence 66 (genes listed for only part of it)
(1) D-Erythrose 4-phosphate <=> 4-Phospho-D-erythronate. Reaction R01825. No gene is listed for this step.
(2) 4-Phospho-D-erythronate <=> 2-Oxo-3-hydroxy-4-phosphobutanoate. Reaction R04210. No gene is listed for this step.
(3) 2-Oxo-3-hydroxy-4-phosphobutanoate <=> O-Phospho-4-hydroxy-L-threonine. O-Phospho-4-hydroxy-L-threonine + 2-Oxoglutarate <=> 2-Oxo-3-hydroxy-4-phosphobutanoate + L-Glutamate (R05085, EC 2.6.1.52). Catalysed by phosphoserine aminotransferase: DM480_09250.
(4) O-Phospho-4-hydroxy-L-threonine <=> 2-Amino-3-oxo-4-phosphonooxybutyrate. O-Phospho-4-hydroxy-L-threonine + NAD+ <=> 2-Amino-3-oxo-4-phosphonooxybutyrate + NADH + H+ (R05681, EC 1.1.1.262). Catalysed by 4-hydroxythreonine-4-phosphate dehydrogenase: DM480_14765.
(5) 2-Amino-3-oxo-4-phosphonooxybutyrate <=> 3-Amino-2-oxopropyl phosphate. 2-Amino-3-oxo-4-phosphonooxybutyrate <=> 3-Amino-2-oxopropyl phosphate + CO2 (R07406, EC 1.1.1.262). Catalysed by 4-hydroxythreonine-4-phosphate dehydrogenase: DM480_14765.
(6) 3-Amino-2-oxopropyl phosphate <=> Pyridoxine phosphate. 3-Amino-2-oxopropyl phosphate + 1-Deoxy-D-xylulose 5-phosphate <=> Pyridoxine phosphate + Orthophosphate + 2 H2O (R05838, EC 2.6.99.2). Catalysed by pyridoxine 5-phosphate synthase: DM480_05235.
(7) Pyridoxine phosphate <=> Pyridoxal phosphate. Pyridoxine phosphate + Oxygen <=> Hydrogen peroxide + Pyridoxal phosphate (R00278, EC 1.4.3.5). Catalysed by pyridoxamine 5'-phosphate oxidase: pdxH (DM480_09315).

Reaction sequence 67 (genes listed for only part of it)
(1) L-Tryptophan <=> L-Formylkynurenine. L-Tryptophan + Oxygen <=> L-Formylkynurenine (R00678, EC 1.13.11.11). Catalysed by tryptophan 2,3-dioxygenase: kynA (DM480_00295).
(2) L-Formylkynurenine <=> L-Kynurenine. Reaction R01959. No gene is listed for this step.
(3) L-Kynurenine <=> 3-Hydroxy-L-kynurenine. Reaction R01960. No gene is listed for this step.
(4) 3-Hydroxy-L-kynurenine <=> 3-Hydroxyanthranilate. 3-Hydroxy-L-kynurenine + H2O <=> 3-Hydroxyanthranilate + L-Alanine (R02668, EC 3.7.1.3). Catalysed by kynureninase: kynU (DM480_00300).
(5) 3-Hydroxyanthranilate <=> 2-Amino-3-carboxymuconate semialdehyde. Reaction R02665. No gene is listed for this step.
(6) 2-Amino-3-carboxymuconate semialdehyde <=> Quinolinate. Quinolinate + H2O <=> 2-Amino-3-carboxymuconate semialdehyde (R04293). Non-enzymatic.
(7) Quinolinate <=> Nicotinate D-ribonucleotide. Reaction R03348 (nadC), as in step 3 of reaction sequence 23.
(8) Nicotinate D-ribonucleotide <=> Deamino-NAD+. Reaction R03005 (DM480_04410), as in step 4 of reaction sequence 23.
(9) Deamino-NAD+ <=> NAD+. Reaction R00257 (DM480_13000), as in step 5 of reaction sequence 23.

Reaction sequence 68 (genes listed for only part of it)
(1) Oxaloacetate + Propanoyl-CoA <=> 2-Methylcitrate. Reaction R00931. No gene is listed for this step.
(2) 2-Methylcitrate <=> 2-Methyl-trans-aconitate. Reaction R11263. No gene is listed for this step.
(3) 2-Methyl-trans-aconitate <=> (Z)-But-2-ene-1,2,3-tricarboxylate. Reaction R11264. No gene is listed for this step.
(4) (Z)-But-2-ene-1,2,3-tricarboxylate <=> (2S,3R)-3-Hydroxybutane-1,2,3-tricarboxylate. (2S,3R)-3-Hydroxybutane-1,2,3-tricarboxylate <=> (Z)-But-2-ene-1,2,3-tricarboxylate + H2O (R04425, EC 4.2.1.99). Catalysed by aconitate hydratase A / 2-methylisocitrate dehydratase: acnA.
(5) (2S,3R)-3-Hydroxybutane-1,2,3-tricarboxylate <=> Succinate. (2S,3R)-3-Hydroxybutane-1,2,3-tricarboxylate <=> Pyruvate + Succinate (R00409, EC 4.1.3.30). Catalysed by isocitrate/methylisocitrate lyase: DM480_03080.
(6) Succinate <=> Fumarate. Reaction R02164 (DM480_11175, DM480_11190, sdhC, sdhD), as in step 8 of reaction sequence 3.
(7) Fumarate <=> (S)-Malate. Reaction R01082 (DM480_10420, fumC), as in step 9 of reaction sequence 3.
(8) (S)-Malate <=> Oxaloacetate. Reaction R00342 (mdh), as in step 10 of reaction sequence 3.

Reaction sequence 69
(1) Sulfate <=> Adenylyl sulfate. ATP + Sulfate <=> Diphosphate + Adenylyl sulfate (R00529, EC 2.7.7.4). Catalysed by bifunctional enzyme CysN/CysC: DM480_13875; sulfate adenylyltransferase subunit 2: DM480_13880.
(2) Adenylyl sulfate <=> 3'-Phosphoadenylyl sulfate. ATP + Adenylyl sulfate <=> ADP + 3'-Phosphoadenylyl sulfate (R00509, EC 2.7.1.25). Catalysed by bifunctional enzyme CysN/CysC: DM480_13875.
(3) 3'-Phosphoadenylyl sulfate <=> Sulfite. Thioredoxin + 3'-Phosphoadenylyl sulfate <=> Thioredoxin disulfide + Sulfite + Adenosine 3',5'-bisphosphate (R02021, EC 1.8.4.8). Catalysed by phosphoadenosine phosphosulfate reductase: DM480_13185.
(4) Sulfite <=> Hydrogen sulfide. Hydrogen sulfide + 3 NADP+ + 3 H2O <=> Sulfite + 3 NADPH + 3 H+ (R00858, EC 1.8.1.2). Catalysed by sulfite reductase (NADPH) hemoprotein beta-component: DM480_13195.

Reaction sequence 70 (genes listed for only part of it)
(1) D-Galactonate <=> 2-Dehydro-3-deoxy-D-galactonate. Reaction R03033. No gene is listed for this step.
(2) 2-Dehydro-3-deoxy-D-galactonate <=> 2-Dehydro-3-deoxy-6-phospho-D-galactonate. ATP + 2-Dehydro-3-deoxy-D-galactonate <=> ADP + 2-Dehydro-3-deoxy-6-phospho-D-galactonate (R03387, EC 2.7.1.58). Catalysed by 2-dehydro-3-deoxygalactonokinase: DM480_08645.
(3) 2-Dehydro-3-deoxy-6-phospho-D-galactonate <=> D-Glyceraldehyde 3-phosphate. 2-Dehydro-3-deoxy-6-phospho-D-galactonate <=> Pyruvate + D-Glyceraldehyde 3-phosphate (R01064, EC 4.1.2.21). Catalysed by 2-dehydro-3-deoxyphosphogalactonate aldolase: DM480_08640.
(4) D-Glyceraldehyde 3-phosphate <=> 3-Phospho-D-glyceroyl phosphate. Reaction R01061 (gap), as in step 5 of reaction sequence 10.
(5) 3-Phospho-D-glyceroyl phosphate <=> 3-Phospho-D-glycerate. Reaction R01512 (pgk), as in step 4 of reaction sequence 10.

Reaction sequence 71 (genes listed for only part of it)
(1) AMP <=> IMP. Reaction R00181. No gene is listed for this step.
(2) IMP <=> Inosine. Reaction R01126. No gene is listed for this step.
(3) From the substrate of step 1: AMP <=> Adenosine. Reaction R00183. No gene is listed for this step.
(4) Adenosine <=> Inosine. Adenosine + H2O <=> Inosine + Ammonia (R01560, EC 3.5.4.4). Catalysed by purine-nucleoside/S-methyl-5'-thioadenosine phosphorylase / adenosine deaminase: pgeF (DM480_08360).
(5) Inosine <=> Hypoxanthine. Inosine + Orthophosphate <=> Hypoxanthine + alpha-D-Ribose 1-phosphate (R01863, EC 2.4.2.1). Catalysed by purine-nucleoside/S-methyl-5'-thioadenosine phosphorylase / adenosine deaminase: pgeF.
(6) Hypoxanthine <=> Xanthine. Hypoxanthine + NAD+ + H2O <=> Xanthine + NADH + H+ (R01768, EC 1.17.1.4). Catalysed by xanthine dehydrogenase YagR molybdenum-binding subunit: DM480_04585, DM480_10735; xanthine dehydrogenase YagS FAD-binding subunit: DM480_02155, DM480_04590, DM480_10740; xanthine dehydrogenase YagT iron-sulfur-binding subunit: DM480_02150, DM480_04595, DM480_10745.
(7) Xanthine <=> Urate. Xanthine + NAD+ + H2O <=> Urate + NADH + H+ (R02103, EC 1.17.1.4). Catalysed by xanthine dehydrogenase YagR molybdenum-binding subunit: DM480_04585, DM480_10735; xanthine dehydrogenase YagS FAD-binding subunit: DM480_02155, DM480_04590, DM480_10740; xanthine dehydrogenase YagT iron-sulfur-binding subunit: DM480_02150, DM480_04595, DM480_10745.

Reaction sequence 72
(1) Chorismate <=> Prephenate (R01715, EC 5.4.99.5). Catalysed by chorismate mutase: DM480_09865.
(2) Prephenate <=> Phenylpyruvate. Prephenate <=> Phenylpyruvate + H2O + CO2 (R01373, EC 4.2.1.51). Catalysed by prephenate dehydratase: DM480_09230.
(3) Phenylpyruvate <=> L-Phenylalanine. L-Phenylalanine + 2-Oxoglutarate <=> Phenylpyruvate + L-Glutamate (R00694, EC 2.6.1.1, 2.6.1.9). Catalysed by aspartate aminotransferase: DM480_07385; histidinol-phosphate aminotransferase: DM480_06315.

Reaction sequence 73 (genes listed for only part of it)
(1) Tetrahydrofolate <=> 5,10-Methylenetetrahydrofolate. 5,10-Methylenetetrahydrofolate + Glycine + H2O <=> Tetrahydrofolate + L-Serine (R00945, EC 2.1.2.1). Catalysed by glycine hydroxymethyltransferase: glyA (DM480_04250).
(2) 5,10-Methylenetetrahydrofolate <=> 5,10-Methenyltetrahydrofolate. 5,10-Methylenetetrahydrofolate + NADP+ <=> 5,10-Methenyltetrahydrofolate + NADPH (R01220, EC 1.5.1.5). Catalysed by methylenetetrahydrofolate dehydrogenase (NADP+) / methenyltetrahydrofolate cyclohydrolase: DM480_06045.
(3) 5,10-Methenyltetrahydrofolate <=> 10-Formyltetrahydrofolate. 5,10-Methenyltetrahydrofolate + H2O <=> 10-Formyltetrahydrofolate + H+ (R01655, EC 3.5.4.9). Catalysed by methylenetetrahydrofolate dehydrogenase (NADP+) / methenyltetrahydrofolate cyclohydrolase: DM480_06045.
(4) 10-Formyltetrahydrofolate <=> Tetrahydrofolate. Reaction R00943. No gene is listed for this step.

Reaction sequence 74 (genes listed for only part of it)
(1) L-Valine <=> 3-Methyl-2-oxobutanoic acid. Reaction R01214 (DM480_00345), as in step 5 of reaction sequence 6.
(2) 3-Methyl-2-oxobutanoic acid <=> 2-Dehydropantoate. 5,10-Methylenetetrahydrofolate + 3-Methyl-2-oxobutanoic acid + H2O <=> Tetrahydrofolate + 2-Dehydropantoate (R01226, EC 2.1.2.11). Catalysed by 3-methyl-2-oxobutanoate hydroxymethyltransferase: panB (DM480_13015).
(3) 2-Dehydropantoate <=> (R)-Pantoate. Reaction R02472. No gene is listed for this step.
(4) New starting compound: L-Aspartate <=> beta-Alanine. Reaction R00489. No gene is listed for this step.
(5) (R)-Pantoate + beta-Alanine <=> Pantothenate. ATP + (R)-Pantoate + beta-Alanine <=> AMP + Diphosphate + Pantothenate (R02473, EC 6.3.2.1). Catalysed by pantoate--beta-alanine ligase: DM480_04310.

Reaction sequence 75
(1) Phosphoenolpyruvate <=> Oxaloacetate. Orthophosphate + Oxaloacetate <=> H2O + Phosphoenolpyruvate + CO2 (R00345, EC 4.1.1.31). Catalysed by phosphoenolpyruvate carboxylase: DM480_05955.
(2) Oxaloacetate <=> L-Aspartate. L-Aspartate + 2-Oxoglutarate <=> Oxaloacetate + L-Glutamate (R00355, EC 2.6.1.1). Catalysed by aspartate aminotransferase: DM480_07385.
(3) L-Aspartate <=> Oxaloacetate. Reaction R00355 (DM480_07385), as in step 2 of reaction sequence 75.
(4) Oxaloacetate <=> Phosphoenolpyruvate. Reaction R00341 (DM480_14805), as in step 1 of reaction sequence 10.

Reaction sequence 76 (genes listed for only part of it)
(1) Pyruvate <=> (R)-2-Methylmalate. Reaction R07399. No gene is listed for this step.
(2) (R)-2-Methylmalate <=> 2-Methylmaleate. (R)-2-Methylmalate <=> 2-Methylmaleate + H2O (R03896, EC 4.2.1.35). Catalysed by 3-isopropylmalate/(R)-2-methylmalate dehydratase large subunit: leuC; 3-isopropylmalate/(R)-2-methylmalate dehydratase small subunit: leuD.
(3) 2-Methylmaleate <=> D-erythro-3-Methylmalate. 2-Methylmaleate + H2O <=> D-erythro-3-Methylmalate (R03898, EC 4.2.1.35). Catalysed by 3-isopropylmalate/(R)-2-methylmalate dehydratase large subunit: leuC; 3-isopropylmalate/(R)-2-methylmalate dehydratase small subunit: leuD.
(4) D-erythro-3-Methylmalate <=> 2-Oxobutanoate. 2-Oxobutanoate + CO2 + NADH + H+ <=> D-erythro-3-Methylmalate + NAD+ (R00994, EC 1.1.1.85). Catalysed by 3-isopropylmalate dehydrogenase: leuB.

Reaction sequence 77 (genes listed for only part of it)
(1) L-Arginine <=> N2-Succinyl-L-arginine. Succinyl-CoA + L-Arginine <=> CoA + N2-Succinyl-L-arginine (R00832, EC 2.3.1.109). Catalysed by arginine N-succinyltransferase: DM480_13895.
(2) N2-Succinyl-L-arginine <=> N2-Succinyl-L-ornithine. N2-Succinyl-L-arginine + 2 H2O <=> N2-Succinyl-L-ornithine + CO2 + 2 Ammonia (R04189, EC 3.5.3.23). Catalysed by succinylarginine dihydrolase: DM480_13890.
(3) N2-Succinyl-L-ornithine <=> N-Succinyl-L-glutamate 5-semialdehyde. Reaction R04217. No gene is listed for this step.
(4) N-Succinyl-L-glutamate 5-semialdehyde <=> N-Succinyl-L-glutamate. N-Succinyl-L-glutamate 5-semialdehyde + NAD+ + H2O <=> N-Succinyl-L-glutamate + NADH + H+ (R05049, EC 1.2.1.71). Catalysed by succinylglutamic semialdehyde dehydrogenase: astD (DM480_13210).
(5) N-Succinyl-L-glutamate <=> L-Glutamate. Reaction R00411. No gene is listed for this step.

Reaction sequence 78 (genes listed for only part of it)
(1) Hydroxyproline <=> cis-4-Hydroxy-D-proline (R03296, EC 5.1.1.8). Catalysed by 4-hydroxyproline epimerase: DM480_08830.
(2) cis-4-Hydroxy-D-proline <=> 1-Pyrroline-4-hydroxy-2-carboxylate. Reaction R11428. No gene is listed for this step.
(3) 1-Pyrroline-4-hydroxy-2-carboxylate <=> 2,5-Dioxopentanoate. 1-Pyrroline-4-hydroxy-2-carboxylate + H2O <=> 2,5-Dioxopentanoate + Ammonia (R02280, EC 3.5.4.22). Catalysed by 1-pyrroline-4-hydroxy-2-carboxylate deaminase: DM480_08825.
(4) 2,5-Dioxopentanoate <=> 2-Oxoglutarate. 2,5-Dioxopentanoate + NADP+ + H2O <=> 2-Oxoglutarate + NADPH + H+ (R00264, EC 1.2.1.26, 1.2.1.3). Catalysed by aldehyde dehydrogenase (NAD+): DM480_12270; 2,5-dioxopentanoate dehydrogenase: DM480_08650.

Reaction sequence 79 (genes listed for only part of it)
(1) 5-(2-Hydroxyethyl)-4-methylthiazole <=> 4-Methyl-5-(2-phosphooxyethyl)thiazole. Reaction R04448. No gene is listed for this step.
(2) New starting compound: 4-Amino-5-hydroxymethyl-2-methylpyrimidine <=> 4-Amino-2-methyl-5-(phosphooxymethyl)pyrimidine. ATP + 4-Amino-5-hydroxymethyl-2-methylpyrimidine <=> ADP + 4-Amino-2-methyl-5-(phosphooxymethyl)pyrimidine (R03471, EC 2.7.1.49). Catalysed by hydroxymethylpyrimidine/phosphomethylpyrimidine kinase: thiD.
(3) 4-Amino-2-methyl-5-(phosphooxymethyl)pyrimidine <=> 4-Amino-5-hydroxymethyl-2-methylpyrimidine diphosphate. Reaction R04509 (thiD), as in step 7 of reaction sequence 64.
(4) 4-Amino-5-hydroxymethyl-2-methylpyrimidine diphosphate + 4-Methyl-5-(2-phosphooxyethyl)thiazole <=> Thiamin monophosphate. 4-Amino-5-hydroxymethyl-2-methylpyrimidine diphosphate + 4-Methyl-5-(2-phosphooxyethyl)thiazole <=> Diphosphate + Thiamin monophosphate (R03223, EC 2.5.1.3). Catalysed by thiamine-phosphate pyrophosphorylase: DM480_06430, thiE.

Reaction sequence 80 (genes listed for only part of it)
(1) 1,6-Anhydro-N-acetyl-beta-muramate <=> N-Acetylmuramic acid 6-phosphate. ATP + 1,6-Anhydro-N-acetyl-beta-muramate + H2O <=> ADP + N-Acetylmuramic acid 6-phosphate (R12755, EC 2.7.1.170). Catalysed by anhydro-N-acetylmuramic acid kinase: DM480_00485.
(2) N-Acetylmuramic acid 6-phosphate <=> N-Acetylmuramate. Reaction R11785. No gene is listed for this step.
(3) N-Acetylmuramate <=> N-Acetylmuramic acid alpha-1-phosphate. N-Acetylmuramate + ATP <=> N-Acetylmuramic acid alpha-1-phosphate + ADP (R11024, EC 2.7.1.221). Catalysed by N-acetylmuramate 1-kinase: DM480_12345.
(4) N-Acetylmuramic acid alpha-1-phosphate <=> UDP-N-acetylmuramate. N-Acetylmuramic acid alpha-1-phosphate + UTP <=> UDP-N-acetylmuramate + Diphosphate (R11025, EC 2.7.7.99). Catalysed by N-acetyl-alpha-D-muramate 1-phosphate uridylyltransferase: DM480_12350.

Reaction sequence 81 (genes listed for only part of it)
(1) Dimethylallyl diphosphate + Isopentenyl diphosphate <=> Geranyl diphosphate. Dimethylallyl diphosphate + Isopentenyl diphosphate <=> Diphosphate + Geranyl diphosphate (R01658, EC 2.5.1.1). Catalysed by farnesyl diphosphate synthase: DM480_09080.
(2) Geranyl diphosphate + Isopentenyl diphosphate <=> trans,trans-Farnesyl diphosphate. Geranyl diphosphate + Isopentenyl diphosphate <=> Diphosphate + trans,trans-Farnesyl diphosphate (R02003, EC 2.5.1.10). Catalysed by farnesyl diphosphate synthase: DM480_09080.
(3) trans,trans-Farnesyl diphosphate + Isopentenyl diphosphate <=> Geranylgeranyl diphosphate. Reaction R02061. No gene is listed for this step.

Reaction sequence 82 (genes listed for only part of it)
(1) L-Methionine <=> S-Adenosyl-L-methionine. Orthophosphate + Diphosphate + S-Adenosyl-L-methionine <=> ATP + L-Methionine + H2O (R00177, EC 2.5.1.6). Catalysed by S-adenosylmethionine synthetase: DM480_10550.
(2) S-Adenosyl-L-methionine <=> S-Adenosyl-L-homocysteine. Reaction R04858. No gene is listed for this step.
(3) S-Adenosyl-L-homocysteine <=> L-Homocysteine. S-Adenosyl-L-homocysteine + H2O <=> Adenosine + L-Homocysteine (R00192, EC 3.13.2.1). Catalysed by adenosylhomocysteinase: DM480_12330.
(4) L-Serine + L-Homocysteine <=> L-Cystathionine. Reaction R01290. No gene is listed for this step.

Reaction sequence 83 (genes listed for only part of it)
(1) Putrescine <=> N-Acetylputrescine. Reaction R01156. No gene is listed for this step.
(2) N-Acetylputrescine <=> N4-Acetylaminobutanal. N-Acetylputrescine + H2O + Oxygen <=> N4-Acetylaminobutanal + Ammonia + Hydrogen peroxide (R04025, EC 1.4.3.4). Catalysed by monoamine oxidase: DM480_00785, DM480_04820.
(3) N4-Acetylaminobutanal <=> 4-Acetamidobutanoate. N4-Acetylaminobutanal + NAD+ + H2O <=> 4-Acetamidobutanoate + NADH + H+ (R05050, EC 1.2.1.3). Catalysed by aldehyde dehydrogenase (NAD+): DM480_12270.
(4) 4-Acetamidobutanoate <=> 4-Aminobutanoate. Reaction R01987. No gene is listed for this step.

Reaction sequence 84 (genes listed for only part of it)
(1) D-Galactose <=> alpha-D-Galactose (R10619, EC 5.1.3.3). Catalysed by aldose 1-epimerase: DM480_08605.
(2) alpha-D-Galactose <=> alpha-D-Galactose 1-phosphate. Reaction R01092. No gene is listed for this step.
(3) alpha-D-Galactose 1-phosphate + UDP-glucose <=> UDP-alpha-D-galactose + D-Glucose 1-phosphate. Reaction R00955. No gene is listed for this step.
(4) UDP-alpha-D-galactose <=> UDP-glucose. UDP-glucose <=> UDP-alpha-D-galactose (R00291, EC 5.1.3.2). Catalysed by UDP-glucose 4-epimerase: galE (DM480_07850).

Reaction sequence 85 (genes listed for only part of it)
(1) Lycopene <=> delta-Carotene. Reaction R06963. No gene is listed for this step.
(2) delta-Carotene <=> alpha-Carotene (R06962, EC 5.5.1.19). Catalysed by lycopene beta-cyclase: crtY.
(3) alpha-Carotene <=> Zeinoxanthin. alpha-Carotene + 2 Reduced ferredoxin + H+ + Oxygen <=> Zeinoxanthin + 2 Oxidized ferredoxin + H2O (R07530, EC 1.14.15.24). Catalysed by beta-carotene 3-hydroxylase: DM480_06200.
(4) Zeinoxanthin <=> Lutein. Reaction R07531. No gene is listed for this step.

Further reactions
- Delta7-Avenasterol <=> 5-Dehydroavenasterol. Delta7-Avenasterol + 2 Ferrocytochrome b5 + Oxygen + 2 H+ <=> 5-Dehydroavenasterol + 2 Ferricytochrome b5 + 2 H2O (R07486, EC 1.14.19.20). Catalysed by Delta7-sterol 5-desaturase: DM480_06120.
- Episterol <=> 5-Dehydroepisterol. Episterol + 2 Ferrocytochrome b5 + Oxygen + 2 H+ <=> 5-Dehydroepisterol + 2 Ferricytochrome b5 + 2 H2O (R07491, EC 1.14.19.20). Catalysed by Delta7-sterol 5-desaturase: DM480_06120.
- 3-Oxopropanoate <=> 3-Hydroxypropanoate. 3-Hydroxypropanoate + NADP+ <=> 3-Oxopropanoate + NADPH + H+ (R09289, EC 1.1.1.-). Catalysed by 3-hydroxypropanoate dehydrogenase: DM480_10860.
- 3-Hydroxypropionyl-CoA <=> Propenoyl-CoA. 3-Hydroxypropionyl-CoA <=> Propenoyl-CoA + H2O (R03045, EC 4.2.1.17). Catalysed by enoyl-CoA hydratase: DM480_09845.
- Lathosterol <=> 7-Dehydrocholesterol. Lathosterol + 2 Ferrocytochrome b5 + Oxygen + 2 H+ <=> 7-Dehydrocholesterol + 2 Ferricytochrome b5 + 2 H2O (R07215, EC 1.14.19.20). Catalysed by Delta7-sterol 5-desaturase: DM480_06120.
- 2-Hydroxymuconate <=> gamma-Oxalocrotonate (R03966, EC 5.3.2.6). Catalysed by 4-oxalocrotonate tautomerase: DM480_02575.
- 2-Hydroxy-5-methyl-cis,cis-muconate <=> 2-Oxo-5-methyl-cis-muconate (R05389, EC 5.3.2.6). Catalysed by 4-oxalocrotonate tautomerase: DM480_02575.
- 3-Oxo-OPC8-CoA <=> OPC6-CoA. OPC6-CoA + Acetyl-CoA <=> CoA + 3-Oxo-OPC8-CoA (R07891, EC 2.3.1.16). Catalysed by acetyl-CoA acyltransferase: DM480_03235, DM480_15455.
- 3-Oxo-OPC6-CoA <=> OPC4-CoA. OPC4-CoA + Acetyl-CoA <=> CoA + 3-Oxo-OPC6-CoA (R07895, EC 2.3.1.16). Catalysed by acetyl-CoA acyltransferase: DM480_03235, DM480_15455.
- 3-Oxo-OPC4-CoA <=> (+)-7-Isojasmonic acid CoA. (+)-7-Isojasmonic acid CoA + Acetyl-CoA <=> CoA + 3-Oxo-OPC4-CoA (R07899, EC 2.3.1.16). Catalysed by acetyl-CoA acyltransferase: DM480_03235, DM480_15455.
- Acetoacetyl-CoA <=> (R)-3-Hydroxybutanoyl-CoA. (R)-3-Hydroxybutanoyl-CoA + NADP+ <=> Acetoacetyl-CoA + NADPH + H+ (R01977, EC 1.1.1.36). Catalysed by acetoacetyl-CoA reductase: DM480_08400.
- (2S)-Ethylmalonyl-CoA <=> (2R)-Ethylmalonyl-CoA (R09979, EC 5.1.99.1). Catalysed by methylmalonyl-CoA/ethylmalonyl-CoA epimerase: mce.
- 2-Oxoglutarate <=> L-Glutamate. L-Glutamate + NADP+ + H2O <=> 2-Oxoglutarate + Ammonia + NADPH + H+ (R00248, EC 1.4.1.13). Catalysed by glutamate synthase (NADPH) large chain: DM480_07350; glutamate synthase (NADPH) small chain: DM480_07340.

This pathway is Metabolic pathways - Sphingomonas sp. FARSPH.
KEGG pathway sphf01100
